Pentose and glucuronate interconversions in Bifidobacterium coryneforme
Subsystem of KBase model GCF_000737865.1, a genome-scale metabolic model of Bifidobacterium coryneforme. It holds 12 reactions and 11 genes.
The model file names no subsystems; reactions are grouped by the subsystem or pathway that their identifiers have in BiGG, VMH, KEGG or MetaCyc, so a group may be only a fragment of its pathway.

reaction | equation | compartment | EC | gene rule | PMID
rxn01114_c0: ATP:D-ribulose 5-phosphotransferase | ATP + D-Ribulose ⇌ ADP + H+ + D-Ribulose5-phosphate | cytosol | 2.7.1.16, 2.7.1.47 | bcor_RS01425 | -
rxn01044_c0: D-xylose aldose-ketose-isomerase | Xylose ⇌ D-Lyxulose | cytosol | 5.3.1.5 | xylA | -
rxn01199_c0: ATP:D-xylulose 5-phosphotransferase | ATP + D-Lyxulose ⇌ ADP + H+ + D-Xylulose5-phosphate | cytosol | 2.7.1.17 | bcor_RS02250 | -
rxn04082_c0: L-ribulose-5-phosphate 4-epimerase | L-ribulose-5-phosphate ⇌ D-Xylulose5-phosphate | cytosol | 5.1.3.4 | bcor_RS01770 and bcor_RS01785 | -
rxn00213_c0: UTP:alpha-D-glucose-1-phosphate uridylyltransferase | UTP + Glucose-1-phosphate ⇌ PPi + UDP-glucose | cytosol | 2.7.7.9 | bcor_RS03125 | -
rxn01457_c0: D-Galacturonate aldose-ketose-isomerase | D-Galacturonate ⇌ D-Tagaturonate | cytosol | 5.3.1.12 | uxaC | -
rxn01775_c0: D-Mannonate:NAD+ 5-oxidoreductase | NAD + D-Mannonate ⇌ NADH + H+ + D-Fructuronate | cytosol | 1.1.1.57 | bcor_RS05885 | -
rxn01080_c0: D-glucuronate aldose-ketose-isomerase | Glucuronate ⇌ D-Fructuronate | cytosol | 5.3.1.12 | uxaC | -
rxn01291_c0: L-Arabitol:NADP+ 1-oxidoreductase | NADP + L-Lyxitol ⇌ NADPH + H+ + L-Arabinose | cytosol | 1.1.1.21 | bcor_RS02520 | -
rxn01292_c0: L-Arabinose aldose-ketose-isomerase | L-Arabinose ⇌ L-Ribulose | cytosol | 5.3.1.4 | araA | -
rxn01763_c0: ATP:L-ribulose 5-phosphotransferase | ATP + L-Ribulose ⇌ ADP + H+ + L-ribulose-5-phosphate | cytosol | 2.7.1.16 | bcor_RS01425 | -
rxn03885_c0: D-mannonate hydro-lyase | D-Mannonate → H2O + 2-keto-3-deoxygluconate | cytosol | 4.2.1.8 | bcor_RS05890 | -